Galactose metabolism in Mannheimia haemolytica USDA-ARS-USMARC-185
Subsystem of Path2Models BMID000000142633, a genome-scale metabolic model of Mannheimia haemolytica USDA-ARS-USMARC-185. It holds 11 reactions and 6 genes.
The model assigns no subsystems; reactions are grouped by the KEGG pathway of their KEGG reaction, so a group may be only a fragment of its pathway. Arrows are two-way because the pipeline did not curate directions.

1. UTP:alpha-D-glucose-1-phosphate uridylyltransferase, EC 2.7.7.9
   H(+) + diphosphate(3-) + UDP-D-glucose(2-) ⇌ H(+) + UTP (3-) + alpha-D-glucose 1-phosphate(2-)  (intracellular)
   Genes: D648_14250

2. UDP-glucose:alpha-D-galactose-1-phosphate uridylyltransferase, EC 2.7.7.12
   alpha-D-galactose 1-phosphate(2-) + UDP-D-glucose(2-) ⇌ alpha-D-glucose 1-phosphate(2-) + UDP-alpha-D-galactose  (intracellular)
   Genes: D648_7200

3. UDP-glucose 4-epimerase, EC 5.1.3.2
   UDP-D-glucose(2-) ⇌ UDP-alpha-D-galactose  (intracellular)
   Genes: D648_6190

4. UTP:alpha-D-galactose-1-phosphate uridylyltransferase, EC 2.7.7.10
   H(+) + diphosphate(3-) + UDP-alpha-D-galactose ⇌ H(+) + UTP (3-) + alpha-D-galactose 1-phosphate(2-)  (intracellular)
   Genes: D648_7200

5. ATP:D-galactose 1-phosphotransferase, EC 2.7.1.6
   H(+) + alpha-D-galactose 1-phosphate(2-) + ADP ⇌ ATP + D-galactopyranose  (intracellular)
   Genes: D648_7190

6. UTP:D-Tagatose 6-phosphate 1-phosphotransferase, EC 2.7.1.11
   2 H(+) + D-tagatose 1,6-bisphosphate + UDP ⇌ UTP (3-) + D-tagatofuranose 6-phosphate(2-)  (intracellular)
   Genes: D648_16630

7. ATP:D-tagatose-6-phosphate 1-phosphotransferase, EC 2.7.1.11, 2.7.1.144, 2.7.1.145, 2.7.1.56
   H(+) + D-tagatose 1,6-bisphosphate + ADP ⇌ ATP + D-tagatofuranose 6-phosphate(2-)  (intracellular)
   Genes: D648_16630

8. CTP:D-Tagatose 6-phosphate 1-phosphotransferase, EC 2.7.1.11
   2 H(+) + D-tagatose 1,6-bisphosphate + CDP ⇌ CTP(3-) + D-tagatofuranose 6-phosphate(2-)  (intracellular)
   Genes: D648_16630

9. ITP:D-Tagatose 6-phosphate 1-phosphotransferase, EC 2.7.1.11
   2 H(+) + D-tagatose 1,6-bisphosphate + IDP ⇌ ITP(3-) + D-tagatofuranose 6-phosphate(2-)  (intracellular)
   Genes: D648_16630

10. Stachyose fructohydrolase, EC 3.2.1.26
   stachyose + H2O ⇌ beta-D-fructofuranose + manninotriose  (intracellular)
   Genes: D648_4180

11. Raffinose fructohydrolase, EC 3.2.1.26
   H2O + raffinose ⇌ melibiose + beta-D-fructofuranose  (intracellular)
   Genes: D648_4180